One subsystem of modelSbo (franciscozorrilla/Chalmers-iGEM2018), a genome-scale metabolic model of an organism or community that the file does not name: 14 reactions and 23 genes.

1. alpha-glucosidase, EC 3.2.1.10, 3.2.1.20
   H2O + maltose => 2 D-glucose  (cytoplasm)
   Genes: KQC43161.1 or KQC43619.1 or KQC43622.1 or KQC45693.1
   Note: Reaction included by getModelFromHomology

2. hexokinase (D-glucose:ATP), EC 2.7.1.1, 2.7.1.2
   ATP + D-glucose => ADP + D-glucose 6-phosphate + H+  (cytoplasm)
   Genes: KQC42513.1 or KQC44095.1 or KQC44107.1 or KQC44498.1 or KQC45299.1
   Note: Reaction included by getModelFromHomology

3. phosphoglucomutase, EC 5.4.2.2
   D-glucose 6-phosphate <=> D-glucose 1-phosphate  (cytoplasm)
   Genes: KQC41859.1 or KQC42744.1
   Note: Reaction included by getModelFromHomology

4. UDPglucose--hexose-1-phosphate uridylyltransferase, EC 2.7.7.12
   alpha-D-galactose 1-phosphate + UDP-D-glucose <=> D-glucose 1-phosphate + UDP-D-galactose  (cytoplasm)
   Genes: KQC45435.1
   Note: Reaction included by getModelFromHomology

5. UTP-glucose-1-phosphate uridylyltransferase, EC 2.7.7.9
   D-glucose 1-phosphate + H+ + UTP <=> diphosphate + UDP-D-glucose  (cytoplasm)
   Genes: KQC42663.1 or KQC43584.1
   Note: Reaction included by getModelFromHomology

6. UDPglucose 4-epimerase, EC 5.1.3.2, 5.1.3.3
   UDP-D-glucose <=> UDP-D-galactose  (cytoplasm)
   Genes: KQC41284.1 or KQC43368.1 or KQC45436.1
   Note: Reaction included by getModelFromHomology

7. galactokinase, EC 2.7.1.6
   ATP + D-galactose => ADP + alpha-D-galactose 1-phosphate + H+  (cytoplasm)
   Genes: KQC44958.1 or KQC45437.1
   Note: Reaction included by getModelFromHomology

8. galactose-1-phosphate uridylyltransferase, EC 2.7.7.12
   alpha-D-galactose 1-phosphate + H+ + UTP => diphosphate + UDP-D-galactose  (cytoplasm)
   Genes: KQC45435.1
   Note: Reaction included by getModelFromHomology

9. hexokinase (D-fructose:ATP), EC 2.7.1.1
   ATP + D-fructose => ADP + D-fructose 6-phosphate + H+  (cytoplasm)
   Genes: KQC42513.1 or KQC44095.1 or KQC44107.1 or KQC44498.1 or KQC45299.1
   Note: Reaction included by getModelFromHomology

10. phosphofructokinase, EC 2.7.1.11
   ATP + D-fructose 6-phosphate => ADP + D-fructose 1,6-bisphosphate + H+  (cytoplasm)
   Genes: (KQC43665.1 and KQC41955.1) or KQC41955.1 or KQC43665.1
   Note: Reaction included by getModelFromHomology

11. hexokinase (D-mannose:ATP), EC 2.7.1.1
   ATP + D-mannose => ADP + D-mannose 6-phosphate + H+  (cytoplasm)
   Genes: KQC42513.1 or KQC44095.1 or KQC44107.1 or KQC44498.1 or KQC45299.1
   Note: Reaction included by getModelFromHomology

12. phosphofructokinase (s7p), EC 2.7.1.11
   ATP + sedoheptulose 7-phosphate => ADP + H+ + sedoheptulose 1,7-bisphosphate  (cytoplasm)
   Genes: (KQC43665.1 and KQC41955.1) or KQC41955.1 or KQC43665.1
   Note: Reaction included by getModelFromHomology

13. phosphopentomutase, EC 5.4.2.2, 5.4.2.7
   alpha-D-ribose 1-phosphate(2-) <=> ribose-5-phosphate  (cytoplasm)
   Genes: KQC41859.1 or KQC42024.1 or KQC42744.1
   Note: Reaction included by getModelFromHomology

14. sucrose hydrolyzing enxyme, EC 3.2.1.26
   H2O + sucrose => D-fructose + D-glucose  (extracellular)
   Genes: KQC43357.1
   Note: Reaction included by getModelFromHomology

Subsystem: Galactose metabolism